Reactions with no subsystem in an organism or community that the file does not name (part 6 of 9)
Subsystem of pairedModel_B2R09_Kbase.sbml_5D01_Kbase (ashi198/FBA_analysis), a genome-scale metabolic model of an organism or community that the file does not name. It holds 2074 reactions.

reaction | equation | compartment | EC | gene rule | PMID
formamidopyrimidine nucleoside triphosphate amidohydrolase | H2O + Formamidopyrimidine nucleoside triphosphate <=> H plus + Formate + 2 5 Diaminopyrimidine nucleoside triphosphate | cytosol_0 | - | - | -
2 hydroxymuconate semialdehyde formylhydrolase | H plus + Formate + Oxopent 4 enoate <=> H2O + 2 Hydroxymuconic semialdehyde | cytosol_0 | - | - | -
Formate tetrahydrofolate ligase ADP forming | ATP + Formate + Tetrahydrofolate => ADP + Phosphate + 10 Formyltetrahydrofolate | cytosol_0 | - | - | -
5 10 Methenyltetrahydrofolate 5 hydrolase decyclizing | H2O + 5 10 Methenyltetrahydrofolate <=> H plus + 10 Formyltetrahydrofolate | cytosol_0 | - | - | -
S Ureidoglycolate NADP plus oxidoreductase | NADP + Ureidoglycolate <=> H plus + NADPH + Oxalurate | cytosol_0 | - | - | -
8 methyl trans dec 2 enoyl ACP NAD plus oxidoreductase A specific | H plus + NADH + 8 methyl trans dec 2 enoyl ACP => NAD + 8 methyl decanoyl ACP | cytosol_0 | - | - | -
Acyl carrier protein acetyltransferase | H plus + CoA + hexadecanoyl acp <=> ACP + Palmitoyl CoA | cytosol_0 | - | - | -
Palmitoyl CoA oxygen 2 oxidoreductase | H plus + FAD + Palmitoyl CoA <=> FADH2 + 2E Hexadecenoyl CoA | cytosol_0 | - | - | -
S 3 Hydroxyhexadecanoyl CoA hydro lyase | S 3 Hydroxyhexadecanoyl CoA <=> H2O + 2E Hexadecenoyl CoA | cytosol_0 | - | - | -
palmitoyl 1 acylglycerol 3 phosphate O acyltransferase | 1 hexadecanoyl sn glycerol 3 phosphate + Palmitoyl CoA => CoA + 1 2 dihexadecanoyl sn glycerol 3 phosphate | cytosol_0 | - | - | -
CDP diacylglycerol synthetase n C16 0 | CTP + 1 2 dihexadecanoyl sn glycerol 3 phosphate => PPi + H plus + CDP 1 2 dihexadecanoylglycerol | cytosol_0 | - | - | -
Glycerate NAD plus oxidoreductase | NAD + Glycerate <=> H plus + NADH + Tartronate semialdehyde | cytosol_0 | - | - | -
14 methyl trans pentadec 2 enoyl ACP NAD plus oxidoreductase A specific | H plus + NADH + 14 methyl trans pentadec 2 enoyl ACP => NAD + 14 methyl pentadecanoyl ACP | cytosol_0 | - | - | -
13 methyl trans tetra dec 2 enoyl ACP NAD plus oxidoreductase A specific | H plus + NADH + 13 methyl trans tetra dec 2 enoyl ACP => NAD + 13 methyl tetra decanoyl ACP | cytosol_0 | - | - | -
Lysophospholipase L2 2 acylglycerophosphotidate n C18 0 | H2O + 2 octadecanoyl sn glycerol 3 phosphate <=> 2 H plus + Glycerol 3 phosphate + ocdca | cytosol_0 | - | - | -
2 5 Dihydro 5 oxofuran 2 acetate lyase decyclizing | Muconolactone <=> H plus + cis cis Muconate | cytosol_0 | - | - | -
S dihydroorotate amidohydrolase | H2O + S Dihydroorotate <=> H plus + N Carbamoyl L aspartate | cytosol_0 | - | - | -
L Homoserine NAD plus oxidoreductase | NAD + L Homoserine <=> H plus + NADH + L Aspartate4 semialdehyde | cytosol_0 | - | - | -
L Aspartate 4 semialdehyde NADP plus oxidoreductase phosphorylating | H plus + NADPH + 4 Phospho L aspartate => Phosphate + NADP + L Aspartate4 semialdehyde | cytosol_0 | - | - | -
L homoserine NADP plus oxidoreductase | NADP + L Homoserine <=> H plus + NADPH + L Aspartate4 semialdehyde | cytosol_0 | - | - | -
Lysophospholipase L2 2 acylglycerophosphoethanolamine n C18 1 | H2O + 2 Acyl sn glycero 3 phosphoethanolamine octadec 11 enoyl <=> H plus + Glycerophosphoethanolamine + octadecenoate | cytosol_0 | - | - | -
10 methyl trans undec 2 enoyl ACP NAD plus oxidoreductase A specific | H plus + NADH + 10 methyl trans undec 2 enoyl ACP => NAD + 10 methyl undecanoyl ACP | cytosol_0 | - | - | -
6 methyl trans hept 2 enoyl ACP NAD plus oxidoreductase A specific | H plus + NADH + 6 methyl trans hept 2 enoyl ACP => NAD + 6 methyl heptanoyl ACP | cytosol_0 | - | - | -
5 Dehydro 4 deoxy D glucarate hydro lyase decarboxylating | H plus + 5 Dehydro 4 deoxy D glucarate => H2O + CO2 + 2 5 Dioxopentanoate | cytosol_0 | - | - | -
2 5 dioxopentanoate NADP plus 5 oxidoreductase | H2O + NADP + 2 5 Dioxopentanoate => 2 H plus + NADPH + 2 Oxoglutarate | cytosol_0 | - | - | -
5 Amino 2 oxopentanoate 2 oxoglutarate aminotransferase | 2 Oxoglutarate + L histidinol phosphate <=> L Glutamate + imidazole acetol phosphate | cytosol_0 | - | - | -
acetyl CoA L glutamate N acetyltransferase | Acetyl CoA + L Glutamate => H plus + CoA + N Acetyl L glutamate | cytosol_0 | - | - | -
S Adenosyl L methionine uroporphyrin III C methyltransferase | NAD + Precorrin 2 <=> 2 H plus + NADH + Sirohydrochlorin | cytosol_0 | - | - | -
L threonine O 3 phosphate carboxy lyase | H plus + L Threonine phosphate => CO2 + R 1 Aminopropan 2 yl phosphate | cytosol_0 | - | - | -
adenosylcobyric acid R 1 aminopropan 2 yl phosphate ligase | ATP + R 1 Aminopropan 2 yl phosphate + Adenosylcobyric acid => H plus + ADP + Phosphate + Adenosyl cobinamide phosphate | cytosol_0 | - | - | -
Lactate ferricytochrome c 2 oxidoreductase | 2 Cytochrome c3 plus + D Lactate <=> 2 H plus + Pyruvate + 2 Cytochrome c2 plus | cytosol_0 | - | - | -
D Alanine 2 oxoglutarate aminotransferase | 2 Oxoglutarate + D Alanine <=> Pyruvate + D Glutamate | cytosol_0 | - | - | -
L Valine pyruvate aminotransferase | Pyruvate + L Valine <=> 3 Methyl 2 oxobutanoate + L Alanine | cytosol_0 | - | - | -
RXN0 6977c | H2O + L alanylglycine <=> Glycine + L Alanine | cytosol_0 | - | - | -
gamma L glutamyl L cysteine glycine ligase ADP forming | ATP + Glycine + gamma Glutamylcysteine => H plus + ADP + Phosphate + GSH | cytosol_0 | - | - | -
glutathione hydrogen peroxide oxidoreductase | 2 GSH + H2O2 => 2 H2O + Oxidized glutathione | cytosol_0 | - | - | -
glutathione NADP plus oxidoreductase | 2 GSH + NADP <=> H plus + NADPH + Oxidized glutathione | cytosol_0 | - | - | -
Lysophospholipase L2 2 acylglycerophosphoethanolamine n C14 0 | H2O + 2 Acyl sn glycero 3 phosphoethanolamine tetradecanoyl <=> H plus + Glycerophosphoethanolamine + Myristic acid | cytosol_0 | - | - | -
Guanylate kinase | H plus + GMP + dATP <=> GDP + dADP | cytosol_0 | - | - | -
ATP dAMP phosphotransferase | H plus + ATP + dAMP <=> ADP + dADP | cytosol_0 | - | - | -
dATP pyruvate 2 O phosphotransferase | Pyruvate + dATP <=> H plus + Phosphoenolpyruvate + dADP | cytosol_0 | - | - | -
Phosphoenolpyruvate D erythrose 4 phosphate C 1 carboxyvinyltransferase phosphate hydrolysing 2 carboxy 2 oxoethyl forming | H2O + Phosphoenolpyruvate + D Erythrose4 phosphate => Phosphate + DAHP | cytosol_0 | - | - | -
2 Dehydro 3 deoxy D arabino heptonate 7 phosphate phosphate lyase cyclyzing | DAHP => Phosphate + 5 Dehydroquinate | cytosol_0 | - | - | -
3 Dehydroquinate hydro lyase | 5 Dehydroquinate => H2O + 3 Dehydroshikimate | cytosol_0 | - | - | -
Shikimate NADP plus 3 oxidoreductase | NADP + Shikimate <=> H plus + NADPH + 3 Dehydroshikimate | cytosol_0 | - | - | -
2 3 Dihydroxy 3 methylpentanoate NADP plus oxidoreductase isomerizing | NADP + 2 3 Dihydroxy 3 methylvalerate <=> H plus + NADPH + R 3 Hydroxy 3 methyl 2 oxopentanoate | cytosol_0 | - | - | -
isohexadecanoyl phosphatidylserine decarboxylase | 2 H plus + Diisohexadecanoylphosphatidylserine => CO2 + Diisohexadecanoylphosphatidylethanolamine | cytosol_0 | - | - | -
Lysophospholipase L2 2 acylglycerophosphoethanolamine n C18 0 | H2O + 2 Acyl sn glycero 3 phosphoethanolamine n C18 0 <=> H plus + Glycerophosphoethanolamine + ocdca | cytosol_0 | - | - | -
Decanoyl acyl carrier protein malonyl CoA C acyltransferasedecarboxylating oxoacyl and enoyl reducing | 2 H plus + NADH + 2E Decenoyl acp => NAD + Decanoyl ACP | cytosol_0 | - | - | -
Decanoyl acyl carrier protein malonyl acyl carrier protein C acyltransferase decarboxylating | Malonyl acyl carrierprotein + Decanoyl ACP => CO2 + ACP + 3 oxododecanoyl acp | cytosol_0 | - | - | -
3R 3 Hydroxydodecanoyl acyl carrier protein NADP plus oxidoreductase | NADP + D 3 Hydroxydodecanoyl acp <=> NADPH + 3 oxododecanoyl acp | cytosol_0 | - | - | -
Malonyl CoA acyl carrier protein S malonyltransferase | H plus + ACP + Malonyl CoA <=> CoA + Malonyl acyl carrierprotein | cytosol_0 | - | - | -
butyryl acyl carrier protein malonyl acyl carrier protein C acyltransferase decarboxylating | Butyryl ACP + Malonyl acyl carrierprotein => CO2 + ACP + 3 Oxohexanoyl acp | cytosol_0 | - | - | -
3R 3 Hydroxyhexanoyl acyl carrier protein NADP plus oxidoreductase | NADP + D 3 Hydroxyhexanoyl acp <=> NADPH + 3 Oxohexanoyl acp | cytosol_0 | - | - | -
CoA apo acyl carrier protein pantetheinephosphotransferase | CoA + apo ACP <=> ACP + Adenosine 3 5 bisphosphate | cytosol_0 | - | - | -
Adenosine 3 5 bisphosphate 3 phosphohydrolase | H2O + Adenosine 3 5 bisphosphate => Phosphate + AMP | cytosol_0 | - | - | -
laurate acyl carrier protein ligase | ATP + ACP + ddca => PPi + H plus + AMP + Dodecanoyl ACP | cytosol_0 | - | - | -
D Glycerate NADP plus 2 oxidoreductase | NADP + Glycerate <=> H plus + NADPH + Hydroxypyruvate | cytosol_0 | - | - | -
Lysophospholipase L1 2 acylglycerophosphotidate n C18 0 periplasm | H2O + 1 octadecanoyl sn glycerol 3 phosphate <=> H plus + Glycerol 3 phosphate + ocdca | cytosol_0 | - | - | -
1 hexadecanoyl sn glycerol 3 phosphate O acyltransferase n C16 0 | H plus + 1 hexadecanoyl sn glycerol 3 phosphate + Palmitoyl ACP => ACP + 1 2 dihexadecanoyl sn glycerol 3 phosphate | cytosol_0 | - | - | -
acetyl CoA acyl carrier protein S acetyltransferase | Acetyl CoA + ACP <=> CoA + Acetyl ACP | cytosol_0 | - | - | -
Acyl acyl carrier protein malonyl acyl carrier protein C acyltransferase decarboxylating | Malonyl acyl carrierprotein + Acetyl ACP => CO2 + ACP + Acetoacetyl ACP | cytosol_0 | - | - | -
3R 3 Hydroxybutanoyl acyl carrier protein NADP plus oxidoreductase | NADP + R 3 Hydroxybutanoyl acyl carrier protein <=> NADPH + Acetoacetyl ACP | cytosol_0 | - | - | -
acyl acyl carrier protein synthetase n C14 1 | ATP + ACP + tetradecenoate => PPi + 2 H plus + AMP + Tetradecenoyl ACP | cytosol_0 | - | - | -
N 5 Phospho D ribosylformimino 5 amino 1 5 phospho D ribosyl 4 imidazolecarboxamide ketol isomerase | H plus + phosphoribosylformiminoaicar phosphate <=> phosphoribulosylformimino AICAR phosphate | cytosol_0 | - | - | -
R04558 | L Glutamine + phosphoribulosylformimino AICAR phosphate => 2 H plus + L Glutamate + AICAR + D erythro imidazol glycerol phosphate | cytosol_0 | - | - | -
5 Glutamyl peptide amino acid 5 glutamyltransferase | L Glutamate + L 3 Cyanoalanine <=> H2O + gamma Glutamyl beta cyanoalanine | cytosol_0 | - | - | -
L glutamate tRNAGlu ligase AMP forming | ATP + L Glutamate + tRNA Glu => PPi + H plus + AMP + L Glutamyl tRNA Glu | cytosol_0 | - | - | -
L glutamate NAD plus oxidoreductase deaminating | H2O + L Glutamate + NAD <=> H plus + NADH + NH3 + 2 Oxoglutarate | cytosol_0 | - | - | -
N2 Acetyl L ornithine 2 oxoglutarate aminotransferase | 2 Oxoglutarate + N Acetylornithine <=> L Glutamate + 2 Acetamido 5 oxopentanoate | cytosol_0 | - | - | -
L Isoleucine 2 oxoglutarate aminotransferase | 2 Oxoglutarate + L Isoleucine <=> L Glutamate + 3MOP | cytosol_0 | - | - | -
L glutamine D fructose 6 phosphate isomerase deaminating | D fructose 6 phosphate + L Glutamine <=> L Glutamate + D Glucosamine phosphate | cytosol_0 | - | - | -
4 aminobutanoate 2 oxoglutarate aminotransferase | 2 Oxoglutarate + GABA <=> L Glutamate + 4 Oxobutanoate | cytosol_0 | - | - | -
L Cysteine 2 oxoglutarate aminotransferase | L Cysteine + 2 Oxoglutarate <=> L Glutamate + Mercaptopyruvate | cytosol_0 | - | - | -
L 2 aminoadipate 2 oxoglutarate aminotransferase | 2 Oxoglutarate + L 2 Aminoadipate <=> L Glutamate + 2 Oxoadipate | cytosol_0 | - | - | -
methionyl aminopeptidase | H2O + gly glu L <=> Glycine + L Glutamate | cytosol_0 | - | - | -
L tyrosine 2 oxoglutarate aminotransferase | 2 Oxoglutarate + L Tyrosine <=> L Glutamate + p hydroxyphenylpyruvate | cytosol_0 | - | - | -
L Glutamate ammonia ligase ADP forming | ATP + L Glutamate + NH3 => H plus + ADP + Phosphate + L Glutamine | cytosol_0 | - | - | -
Xanthosine 5 phosphate L glutamine amido ligase AMP forming | ATP + H2O + XMP + L Glutamine => PPi + 3 H plus + AMP + L Glutamate + GMP | cytosol_0 | - | - | -
methionyl aminopeptidase | H2O + ala L glu L <=> L Glutamate + L Alanine | cytosol_0 | - | - | -
gamma glutamyltranspeptidase family protein | H plus + L Glutamate + L 3 Cyanoalanine => H2O + CO2 + gamma Glutamyl 3 aminopropiononitrile | cytosol_0 | - | - | -
L Glutamate NADP plus oxidoreductase deaminating | H2O + L Glutamate + NADP <=> H plus + NADPH + NH3 + 2 Oxoglutarate | cytosol_0 | - | - | -
N6 L 1 3 Dicarboxypropyl L lysine NAD plus oxidoreductase L lysine forming | H2O + NAD + Saccharopine <=> H plus + NADH + 2 Oxoglutarate + L Lysine | cytosol_0 | - | - | -
N Succinyl L 2 6 diaminoheptanedioate 2 oxoglutarate amino transferase | 2 Oxoglutarate + N Succinyl L 2 6 diaminopimelate <=> L Glutamate + N Succinyl L 2 amino 6 oxopimelate | cytosol_0 | - | - | -
L Aspartate 2 oxoglutarate aminotransferase | 2 Oxoglutarate + L Aspartate <=> L Glutamate + Oxaloacetate | cytosol_0 | - | - | -
glutathione gamma glutamylaminopeptidase | GSH + H2O <=> L Glutamate + Cys Gly | cytosol_0 | - | - | -
chorismate L glutamine aminotransferase | L Glutamine + Chorismate <=> L Glutamate + ADC | cytosol_0 | - | - | -
L Valine 2 oxoglutarate aminotransferase | 2 Oxoglutarate + L Valine <=> L Glutamate + 3 Methyl 2 oxobutanoate | cytosol_0 | - | - | -
L Leucine 2 oxoglutarate aminotransferase | 2 Oxoglutarate + L Leucine <=> L Glutamate + 4MOP | cytosol_0 | - | - | -
L Glutamate NADP plus oxidoreductase transaminating | 2 L Glutamate + NADP <=> H plus + NADPH + 2 Oxoglutarate + L Glutamine | cytosol_0 | - | - | -
3 Phosphoserine 2 oxoglutarate aminotransferase | 2 Oxoglutarate + phosphoserine <=> L Glutamate + 3 Phosphonooxypyruvate | cytosol_0 | - | - | -
glutamate racemase | L Glutamate <=> D Glutamate | cytosol_0 | - | - | -
UDP N acetylmuramoyl L alanine D glutamate ligaseADP forming | ATP + D Glutamate + UDP N acetylmuramoyl L alanine => H plus + ADP + Phosphate + UDP N acetylmuramoyl L alanyl D glutamate | cytosol_0 | - | - | -
4 imidazolone 5 propanoate amidohydrolase | H plus + H2O + 4 Imidazolone 5 propanoate => N Formimino L glutamate | cytosol_0 | - | - | -
N Formimino L glutamate iminohydrolase | H2O + N Formimino L glutamate <=> NH3 + N Formyl L glutamate | cytosol_0 | - | - | -
L Valine NAD plus oxidoreductasedeaminating | H2O + NAD + L Valine <=> H plus + NADH + NH3 + 3 Methyl 2 oxobutanoate | cytosol_0 | - | - | -
Biotinyl 5 AMP apo carboxylase ligase AMP forming | Biotinyl 5 AMP + Apo carboxylase <=> H plus + AMP + Holo carboxylase | cytosol_0 | - | - | -
Lysophospholipase L1 2 acylglycerophosphoglycerol n C18 0 periplasm | H2O + 1 Acyl sn glycero 3 phosphoglycerol octadecanoyl <=> H plus + Glycerophosphoglycerol + ocdca | cytosol_0 | - | - | -
Ferrocytochrome c oxygen oxidoreductase | 4 H plus + O2 + 4 Cytochrome c2 plus => 2 H2O + 4 Cytochrome c3 plus | cytosol_0 | - | - | -
S Lactate ferricytochrome c 2 oxidoreductase | L Lactate + 2 Cytochrome c3 plus <=> 2 H plus + Pyruvate + 2 Cytochrome c2 plus | cytosol_0 | - | - | -
CTP pyruvate 2 O phosphotransferase | Pyruvate + CTP => H plus + CDP + Phosphoenolpyruvate | cytosol_0 | - | - | -
apolipoprotein N acyltransferase phosphatidylethanolamine periplasm | applipoprotein + phosphatidylethanolamine dihexadecanoyl <=> H plus + 2 Acyl sn glycero 3 phosphoethanolamine n C16 0 + Lipoprotein | cytosol_0 | - | - | -
Lysophospholipase L2 2 acylglycerophosphotidate n C16 1 | H2O + 2 hexadec 9 enoyl sn glycerol 3 phosphate <=> 2 H plus + hexadecenoate + Glycerol 3 phosphate | cytosol_0 | - | - | -
L Tryptophan decarboxy lyase | H plus + L Tryptophan => CO2 + Tryptamine | cytosol_0 | - | - | -
prephenate hydro lyase decarboxylating phenylpyruvate forming | H plus + Prephenate => H2O + CO2 + Phenylpyruvate | cytosol_0 | - | - | -
Phenylpyruvate oxygen oxidoreductase hydroxylating decarboxylating | O2 + Phenylpyruvate => CO2 + 2 Hydroxyphenylacetate | cytosol_0 | - | - | -
L Phenylalanine 2 oxoglutarate aminotransferase | 2 Oxoglutarate + L Phenylalanine <=> L Glutamate + Phenylpyruvate | cytosol_0 | - | - | -
S 1 pyrroline 5 carboxylate NADP plus oxidoreductase | 2 H2O + NADP + 1 Pyrroline 5 carboxylate <=> H plus + L Glutamate + NADPH | cytosol_0 | - | - | -
7 8 dihydropteroate L glutamate ligase ADP forming | Dihydropteroate + ATP + L Glutamate => H plus + ADP + Phosphate + Dihydrofolate | cytosol_0 | - | - | -
apolipoprotein N acyltransferase phosphatidylglycerol periplasm | applipoprotein + Phosphatidylglycerol dihexadecanoyl <=> H plus + Lipoprotein + 2 Acyl sn glycero 3 phosphoglycerol hexadecanoyl | cytosol_0 | - | - | -
Glycerate NADP plus oxidoreductase | NADP + Glycerate <=> H plus + NADPH + Tartronate semialdehyde | cytosol_0 | - | - | -
L Pipecolate NADP plus 2 oxidoreductase | NADP + L Pipecolate <=> 2 H plus + NADPH + delta1 Piperideine 2 carboxylate | cytosol_0 | - | - | -
Phosphatidylserine decarboxylase n C12 0 | 2 H plus + phosphatidylserine didodecanoyl => CO2 + phosphatidylethanolamine didodecanoyl | cytosol_0 | - | - | -
3 Hydroxybutanoyl CoA NADP plus oxidoreductase | NADP + R 3 Hydroxybutanoyl CoA <=> H plus + NADPH + Acetoacetyl CoA | cytosol_0 | - | - | -
Butyryl acyl carrier protein malonyl CoA C acyltransferasedecarboxylating oxoacyl and enoyl reducing | 2 H plus + NADH + But 2 enoyl acyl carrier protein => NAD + Butyryl ACP | cytosol_0 | - | - | -
Lysophospholipase L1 2 acylglycerophosphoethanolamine n C14 0 periplasm | H2O + 1 Acyl sn glycero 3 phosphoethanolamine tetradecanoyl <=> H plus + Glycerophosphoethanolamine + Myristic acid | cytosol_0 | - | - | -
anteisopentadecanoyl phosphatidylserine decarboxylase | 2 H plus + Dianteisopentadecanoylphosphatidylserine => CO2 + Dianteisopentadecanoylphosphatidylethanolamine | cytosol_0 | - | - | -
Decanoyl CoA acceptor 2 3 oxidoreductase | H plus + FAD + Decanoyl CoA <=> FADH2 + 2E Decenoyl CoA | cytosol_0 | - | - | -
S Hydroxydecanoyl CoA hydro lyase | S Hydroxydecanoyl CoA <=> H2O + 2E Decenoyl CoA | cytosol_0 | - | - | -
ATP dGMP phosphotransferase | H plus + ATP + dGMP <=> ADP + dGDP | cytosol_0 | - | - | -
ATP dGDP phosphotransferase | ATP + dGDP <=> ADP + dGTP | cytosol_0 | - | - | -
2 Deoxyguanosine 5 triphosphate diphosphohydrolase | H2O + dGTP => PPi + 2 H plus + dGMP | cytosol_0 | - | - | -
dTDP 6 deoxy L mannose NADP plus 4 oxidoreductase | NADP + GDP L rhamnose <=> H plus + NADPH + GDP 4 oxo L rhamnose | cytosol_0 | - | - | -
Phosphatidylserine decarboxylase n C16 1 | 2 H plus + phosphatidylserine dihexadec 9 enoyl => CO2 + phosphatidylethanolamine dihexadec 9enoyl | cytosol_0 | - | - | -
R08210 | H plus + NADH + 1 Hydroxy 2 methyl 2 butenyl 4 diphosphate => H2O + NAD + DMAPP | cytosol_0 | - | - | -
GPPSYN RXN | DMAPP + Isopentenyldiphosphate => PPi + H plus + Geranyldiphosphate | cytosol_0 | - | - | -
L Kynurenine hydrolase | H2O + L Kynurenine <=> H plus + L Alanine + Anthranilate | cytosol_0 | - | - | -
methionyl aminopeptidase | H2O + ala L Thr L <=> L Alanine + L Threonine | cytosol_0 | - | - | -
RXN0 6976c | H2O + Ala Gln <=> L Alanine + L Glutamine | cytosol_0 | - | - | -
UDP N acetylmuramate L alanine ligase ADP forming | ATP + L Alanine + UDP MurNAc => H plus + ADP + Phosphate + UDP N acetylmuramoyl L alanine | cytosol_0 | - | - | -
Lysophospholipase L2 2 acylglycerophosphoglycerol n C18 0 | H2O + 2 Acyl sn glycero 3 phosphoglycerol octadecanoyl <=> H plus + Glycerophosphoglycerol + ocdca | cytosol_0 | - | - | -
aldehyde dehydrogenase glyoxylate NAD | H2O + NAD + Glyoxalate <=> 2 H plus + NADH + Oxalate | cytosol_0 | - | - | -
Lysophospholipase L1 2 acylglycerophosphoglycerol n C14 1 periplasm | H2O + 1 Acyl sn glycero 3 phosphoglycerol tetradec 7 enoyl <=> H plus + Glycerophosphoglycerol + tetradecenoate | cytosol_0 | - | - | -
3R 3 Hydroxydecanoyl acyl carrier protein NADP plus oxidoreductase | NADP + R 3 Hydroxydecanoyl acyl carrier protein <=> H plus + NADPH + 3 oxodecanoyl acp | cytosol_0 | - | - | -
1 tetradec 7 enoyl sn glycerol 3 phosphate O acyltransferase n C14 1 | H plus + 1 tetradec 7 enoyl sn glycerol 3 phosphate + Tetradecenoyl ACP => ACP + 1 2 ditetradec 7 enoyl sn glycerol 3 phosphate | cytosol_0 | - | - | -
acyl acyl carrier protein synthetase n C10 0 | ATP + ACP + Decanoate => PPi + H plus + AMP + Decanoyl ACP | cytosol_0 | - | - | -
Glutaryl CoA acceptor 2 3 oxidoreductase decarboxylating | H plus + FAD + Glutaryl CoA => CO2 + FADH2 + Crotonyl CoA | cytosol_0 | - | - | -
3 Isopropylmalate NAD plus oxidoreductase | NAD + 3 Isopropylmalate <=> H plus + NADH + 2 isopropyl 3 oxosuccinate | cytosol_0 | - | - | -
D Amino acid dehydrogenase | H plus + H2O + FAD + D Alanine <=> Pyruvate + NH3 + FADH2 | cytosol_0 | - | - | -
GTP pyruvate 2 O phosphotransferase | Pyruvate + GTP => H plus + Phosphoenolpyruvate + GDP | cytosol_0 | - | - | -
Lysophospholipase L2 2 acylglycerophosphotidate n C16 0 | H2O + 2 hexadecanoyl sn glycerol 3 phosphate <=> 2 H plus + Glycerol 3 phosphate + Palmitate | cytosol_0 | - | - | -
Lactaldehyde NAD plus oxidoreductase | NAD + D Lactaldehyde <=> H plus + NADH + 2 Oxopropanal | cytosol_0 | - | - | -
L phenylalanine carboxy lyase phenylethylamine forming | H plus + L Phenylalanine => CO2 + Phenethylamine | cytosol_0 | - | - | -
sn Glycerol 3 phosphate NAD plus 2 oxidoreductase | NAD + Glycerol 3 phosphate <=> H plus + NADH + Glycerone phosphate | cytosol_0 | - | - | -
L Isoleucine NAD plus oxidoreductasedeaminating | H2O + NAD + L Isoleucine <=> H plus + NADH + NH3 + 3MOP | cytosol_0 | - | - | -
5 6 7 8 tetrahydrobiopterin NAD plus oxidoreductase | H plus + NADH + Dihydrobiopterin <=> NAD + Tetrahydrobiopterin | cytosol_0 | - | - | -
5 6 7 8 tetrahydrobiopterin NADP plus oxidoreductase | H plus + NADPH + Dihydrobiopterin <=> NADP + Tetrahydrobiopterin | cytosol_0 | - | - | -
Lysophospholipase L2 2 acylglycerophosphoglycerol n C14 0 | H2O + 2 Acyl sn glycero 3 phosphoglycerol tetradecanoyl <=> H plus + Glycerophosphoglycerol + Myristic acid | cytosol_0 | - | - | -
R04326 | 2 H plus + Tetrahydrofolate + N Formyl GAR <=> H2O + 5 10 Methenyltetrahydrofolate + GAR | cytosol_0 | - | - | -
5 10 methylenetetrahydrofolate NADP plus oxidoreductase | NADP + 5 10 Methylenetetrahydrofolate <=> NADPH + 5 10 Methenyltetrahydrofolate | cytosol_0 | - | - | -
S Aminomethyldihydrolipoylprotein 6S tetrahydrofolate aminomethyltransferase ammonia forming | H2O + 5 10 Methenyltetrahydrofolate <=> H plus + 5 Formyltetrahydrofolate | cytosol_0 | - | - | -
isopentadecanoyl phosphatidylserine decarboxylase | 2 H plus + Diisopentadecanoylphosphatidylserine => CO2 + Diisopentadecanoylphosphatidylethanolamine | cytosol_0 | - | - | -
meso 2 6 diaminoheptanedioate carboxy lyase L lysine forming | H plus + meso 2 6 Diaminopimelate => CO2 + L Lysine | cytosol_0 | - | - | -
L leucine NAD plus oxidoreductase deaminating | H2O + NAD + L Leucine <=> H plus + NADH + NH3 + 4MOP | cytosol_0 | - | - | -
S 3 hydroxyacyl CoA NAD plus oxidoreductase | 4 H plus + NAD + 3S 3 Hydroxyadipyl CoA <=> NADH + 3 Oxoadipyl CoA | cytosol_0 | - | - | -
Octanoyl acyl carrier protein malonyl CoA C acyltransferasedecarboxylating oxoacyl and enoyl reducing | H plus + NADH + 2E Octenoyl acp => NAD + Octanoyl ACP | cytosol_0 | - | - | -
Octanoyl acyl carrier protein malonyl acyl carrier protein C acyltransferase decarboxylating | Malonyl acyl carrierprotein + Octanoyl ACP => CO2 + ACP + 3 oxodecanoyl acp | cytosol_0 | - | - | -
3 oxo glutaryl acp methyl ester synthase | Malonyl acyl carrierprotein + Malonyl acp methyl ester <=> CO2 + ACP + 3 Ketoglutaryl ACP methyl ester | cytosol_0 | - | - | -
octanoyl GcvH transferase | Octanoyl ACP + Gcv H <=> H plus + ACP + Octanoylated Gcv H | cytosol_0 | - | - | -
Lysophospholipase L1 2 acylglycerophosphoethanolamine n C12 0 periplasm | H2O + 1 Acyl sn glycero 3 phosphoethanolamine dodecanoyl <=> H plus + Glycerophosphoethanolamine + ddca | cytosol_0 | - | - | -
S lactaldehyde NAD plus oxidoreductase | H2O + NAD + L Lactaldehyde <=> 2 H plus + NADH + L Lactate | cytosol_0 | - | - | -
1 octadec 7 enoyl sn glycerol 3 phosphate O acyltransferase n C18 1 | H plus + 1 octadec 11 enoyl sn glycerol 3 phosphate + Octadecenoyl ACP => ACP + 1 2 dioctadec 11 enoyl sn glycerol 3 phosphate | cytosol_0 | - | - | -
diacylglycerol kinase n C18 1 | ATP + 1 2 Diacyl sn glycerol dioctadec 11 enoyl <=> ADP + 1 2 dioctadec 11 enoyl sn glycerol 3 phosphate | cytosol_0 | - | - | -
CDP diacylglycerol synthetase n C18 1 | CTP + 1 2 dioctadec 11 enoyl sn glycerol 3 phosphate => PPi + H plus + CDP 1 2 dioctadec 11 enoylglycerol | cytosol_0 | - | - | -
11 methyl trans dodec 2 enoyl ACP NAD plus oxidoreductase A specific | H plus + NADH + 11 methyl trans dodec 2 enoyl ACP => NAD + 11 methyl dodecanoyl ACP | cytosol_0 | - | - | -
4 fumarylacetoacetate fumarylhydrolase | H plus + Fumarate + Acetoacetate <=> H2O + Fumarylacetoacetate | cytosol_0 | - | - | -
6 7 Dimethyl 8 1 D ribityllumazine 6 7 dimethyl 8 1 D ribityllumazine 2 3 butanediyltransferase | H plus + 2 6 7 Dimethyl 8 1 D ribityllumazine => Riboflavin + 4 1 D Ribitylamino 5 aminouracil | cytosol_0 | - | - | -
5 amino 6 D ribitylaminouracil butanedionetransferase | 3 4 dihydroxy 2 butanone4 phosphate + 4 1 D Ribitylamino 5 aminouracil => H plus + Phosphate + 2 H2O + 6 7 Dimethyl 8 1 D ribityllumazine | cytosol_0 | - | - | -
Phosphatidylserine decarboxylase n C16 0 | 2 H plus + phosphatidylserine dihexadecanoyl => CO2 + phosphatidylethanolamine dihexadecanoyl | cytosol_0 | - | - | -
GDP L fucose NADP plus 4 oxidoreductase 3 5 epimerizing | NADP + GDP L fucose <=> H plus + NADPH + GDP 4 dehydro D rhamnose | cytosol_0 | - | - | -
5 Methylcytosine aminohydrolase | H plus + H2O + 5 Methylcytosine => NH3 + Thymine | cytosol_0 | - | - | -
thymidine phosphate deoxy alpha D ribosyltransferase | Phosphate + Thymidine <=> Thymine + deoxyribose 1 phosphate | cytosol_0 | - | - | -
2 deoxy D ribose 1 phosphate 1 5 phosphomutase | deoxyribose 1 phosphate <=> deoxyribose 5 phosphate | cytosol_0 | - | - | -
2 deoxy D ribose 5 phosphate acetaldehyde lyase D glyceraldehyde 3 phosphate forming | deoxyribose 5 phosphate <=> Acetaldehyde + Glyceraldehyde3 phosphate | cytosol_0 | - | - | -
Acetaldehyde NAD plus oxidoreductase | H2O + NAD + Acetaldehyde => 2 H plus + NADH + Acetate | cytosol_0 | - | - | -
Acetate CoA ligase AMP forming | ATP + CoA + Acetate => PPi + H plus + Acetyl CoA + AMP | cytosol_0 | - | - | -
acetyl CoA phosphate acetyltransferase | Phosphate + Acetyl CoA => CoA + Acetylphosphate | cytosol_0 | - | - | -
ATP acetate phosphotransferase | ADP + Acetylphosphate => ATP + Acetate | cytosol_0 | - | - | -
3 hydroxy 3 4 methylpent 3 en 1 ylglutaryl CoA acetate lyase 7 methyl 3 oxooct 6 enoyl CoA forming | 3 Hydroxy 3 4 methylpent 3 en 1 ylglutaryl CoA <=> Acetate + 7 Methyl 3 oxo 6 octenoyl CoA | cytosol_0 | - | - | -
UDP 3 O 3R 3 hydroxymyristoyl N acetylglucosamine amidohydrolase | H2O + UDP 3 O beta hydroxymyristoyl N acetylglucosamine <=> Acetate + UDP 3 O beta hydroxymyristoyl D glucosamine | cytosol_0 | - | - | -
3R 3 hydroxymyristoyl acyl carrier protein UDP 3 O 3R 3 hydroxymyristoyl alpha D glucosamine N acetyltransferase | HMA + UDP 3 O beta hydroxymyristoyl D glucosamine => ACP + UDP 2 3 bis3 hydroxytetradecanoylglucosamine | cytosol_0 | - | - | -
UDP 2 3 bis3 hydroxytetradecanoylglucosamine 2 3 bis 3 hydroxytetradecanoyl alpha D glucosaminyl 1 phosphate 2 3 bis3 hydroxytetradecanoyl glucosaminyltransferase | UDP 2 3 bis3 hydroxytetradecanoylglucosamine + Lipid X <=> UDP + Lipid A disaccharide | cytosol_0 | - | - | -
ATP 2 3 2 3 tetrakis3 hydroxytetradecanoyl D glucosaminyl beta D 1 6 glucosaminyl alpha phosphate 4 O phosphotransferase | ATP + Lipid A disaccharide => H plus + ADP + Lipid IVA | cytosol_0 | - | - | -
Lysophospholipase L2 2 acylglycerophosphoglycerol n C18 1 | H2O + 2 Acyl sn glycero 3 phosphoglycerol octadec 11 enoyl <=> H plus + octadecenoate + Glycerophosphoglycerol | cytosol_0 | - | - | -
2 5 Diamino 6 hydroxy 4 5 phosphoribosylamino pyrimidine 2 aminohydrolase | H plus + H2O + 2 5 Diamino 6 5 phosphoribosylamino 4 pyrimidineone => NH3 + 5 Amino 6 5 phosphoribosylaminouracil | cytosol_0 | - | - | -
5 amino 6 5 phosphoribitylaminouracil NADP plus 1 oxidoreductase | NADP + 5 Amino 6 5 phosphoribitylaminouracil <=> H plus + NADPH + 5 Amino 6 5 phosphoribosylaminouracil | cytosol_0 | - | - | -
ATP 4 amino 2 methyl 5 phosphomethylpyrimidine phosphotransferase | H plus + ATP + 4 Amino 5 phosphomethyl 2 methylpyrimidine => ADP + 4 Amino 2 methyl 5 diphosphomethylpyrimidine | cytosol_0 | - | - | -
2 methyl 4 amino 5 hydroxymethylpyrimidine diphosphate 4 methyl 5 2 phosphoethyl thiazole 2 methyl 4 aminopyridine 5 methenyltransferase | 4 Methyl 5 2 phosphoethyl thiazole + 4 Amino 2 methyl 5 diphosphomethylpyrimidine => PPi + Thiamine phosphate | cytosol_0 | - | - | -
thiamin phosphate synthase | 2 H plus + 4 Amino 2 methyl 5 diphosphomethylpyrimidine + 2 2R 5Z 2 Carboxy 4 methylthiazol 52H ylideneethyl phosphate => PPi + CO2 + Thiamine phosphate | cytosol_0 | - | - | -
thiamine phosphate diphosphorylase | 2 H plus + 4 Amino 2 methyl 5 diphosphomethylpyrimidine + 2 2 Carboxy 4 methylthiazol 5 ylethyl phosphate => PPi + CO2 + Thiamine phosphate | cytosol_0 | - | - | -
Lysophospholipase L1 2 acylglycerophosphoglycerol n C16 0 periplasm | H2O + 1 Acyl sn glycero 3 phosphoglycerol hexadecanoyl <=> H plus + Glycerophosphoglycerol + Palmitate | cytosol_0 | - | - | -
L Alanine NAD plus oxidoreductase deaminating | H2O + NAD + L Alanine <=> H plus + Pyruvate + NADH + NH3 | cytosol_0 | - | - | -
L Alanine 3 oxopropanoate aminotransferase | 3 Oxo 2 methylpropanoate + L Alanine <=> Pyruvate + L 3 Amino isobutyrate | cytosol_0 | - | - | -
4 hydroxy 2 oxoglutarate glyoxylate lyase pyruvate forming | 4 Hydroxy 2 oxoglutarate <=> Pyruvate + Glyoxalate | cytosol_0 | - | - | -
1 Deoxy D xylulose 5 phosphate pyruvate lyase carboxylating | H plus + Pyruvate + Glyceraldehyde3 phosphate => CO2 + 1 deoxy D xylulose5 phosphate | cytosol_0 | - | - | -
pyridoxine 5 phosphate synthase | 1 deoxy D xylulose5 phosphate + 3 Amino 2 oxopropyl phosphate => H plus + Phosphate + 2 H2O + Pyridoxine phosphate | cytosol_0 | - | - | -
S Ureidoglycolate NAD plus oxidoreductase | NAD + Ureidoglycolate <=> H plus + NADH + Oxalurate | cytosol_0 | - | - | -
Carnitine NAD plus 3 oxidoreductase | NAD + Carnitine <=> H plus + NADH + 3 Dehydrocarnitine | cytosol_0 | - | - | -
CTP aminohydrolase | H plus + H2O + CTP => NH3 + UTP | cytosol_0 | - | - | -
UTP alpha D glucose 1 phosphate uridylyltransferase | UTP + Glucose 1 phosphate => PPi + UDP glucose | cytosol_0 | - | - | -
UDP glucose 4 epimerase | UDP glucose <=> UDP galactose | cytosol_0 | - | - | -
galactosyltransferase I LPS core synthesis | UDP glucose + glucosyl inner core oligosaccharide lipid A => UDP + galactosyl glucosyl inner core oligosaccharide lipid A | cytosol_0 | - | - | -
glucosyltransferase II LPS core synthesis | UDP glucose + galactosyl glucosyl inner core oligosaccharide lipid A => UDP + glucosyl galactosyl glucosyl inner core oligosaccharide lipid A | cytosol_0 | - | - | -
glucosyltransferase III LPS core synthesis | UDP glucose + glucosyl galactosyl glucosyl inner core oligosaccharide lipid A => UDP + glucosyl glucosyl galactosyl glucosyl inner core oligosaccharide lipid A | cytosol_0 | - | - | -
heptosyltransferase IV LPS core synthesis | ADP L glycero D manno heptose + glucosyl glucosyl galactosyl glucosyl inner core oligosaccharide lipid A => ADP + core oligosaccharide lipid A | cytosol_0 | - | - | -
glucosyltransferase I LPS core synthesis | UDP glucose + inner core oligosaccharide lipid A => 4 H plus + UDP + glucosyl inner core oligosaccharide lipid A | cytosol_0 | - | - | -
L tyrosine carboxy lyase tyramine forming | H plus + L Tyrosine => CO2 + Tyramine | cytosol_0 | - | - | -
N Ribosylnicotinamide orthophosphate ribosyltransferase | Phosphate + N Ribosylnicotinamide <=> H plus + Ribose 1 phosphate + Nicotinamide | cytosol_0 | - | - | -
Urea amidohydrolase | 2 H plus + H2O + Urea => CO2 + 2 NH3 | cytosol_0 | - | - | -
ATP cobinamide Cobeta adenosyltransferase | H plus + ATP + Cobinamide => Triphosphate + Adenosyl cobinamide | cytosol_0 | - | - | -
adenylate kinase Inorganic triphosphate | AMP + Triphosphate <=> PPi + ADP | cytosol_0 | - | - | -
polyphosphate kinase | PPi + H plus + ATP <=> ADP + Triphosphate | cytosol_0 | - | - | -
rxn42230 | 2 ATP + Reduced Flavoproteins + 2 CbiII <=> 3 H plus + 2 Triphosphate + 2 Adenosyl cobinamide + Oxidized Flavoproteins | cytosol_0 | - | - | -
Coproporphyrinogen oxygen oxidoreductasedecarboxylating | 2 H plus + O2 + CoproporphyrinogenIII => 2 H2O + 2 CO2 + ProtoporphyrinogenIX | cytosol_0 | - | - | -
Lysophospholipase L2 2 acylglycerophosphoglycerol n C16 0 | H2O + 2 Acyl sn glycero 3 phosphoglycerol hexadecanoyl <=> H plus + Glycerophosphoglycerol + Palmitate | cytosol_0 | - | - | -
R02750 | H plus + ADP + deoxyribose 5 phosphate <=> ATP + Thyminose | cytosol_0 | - | - | -
R05223 | Adenosylcobinamide GDP + alpha Ribazole <=> H plus + GMP + Calomide | cytosol_0 | - | - | -
4 5 Dihydro 4 oxo 5 imidazolepropanoate hydro lyase | H plus + 4 Imidazolone 5 propanoate <=> H2O + Urocanate | cytosol_0 | - | - | -
Lysophospholipase L1 2 acylglycerophosphoethanolamine n C16 0 periplasm | H2O + 1 Acyl sn glycero 3 phosphoethanolamine hexadecanoyl <=> H plus + Glycerophosphoethanolamine + Palmitate | cytosol_0 | - | - | -
10 methyl trans dodec 2 enoyl ACP NAD plus oxidoreductase A specific | H plus + NADH + 10 methyl trans dodec 2 enoyl ACP => NAD + 10 methyl dodecanoyl ACP | cytosol_0 | - | - | -
glycine lipoylprotein oxidoreductase decarboxylating and acceptor aminomethylating | H plus + Glycine + Lipoylprotein => CO2 + S Aminomethyldihydrolipoylprotein | cytosol_0 | - | - | -
S aminomethyldihydrolipoylprotein 6S tetrahydrofolate aminomethyltransferase ammonia forming | Tetrahydrofolate + S Aminomethyldihydrolipoylprotein => NH3 + 5 10 Methylenetetrahydrofolate + Dihydrolipolprotein | cytosol_0 | - | - | -
5 10 Methylenetetrahydrofolate glycine hydroxymethyltransferase | Glycine + H2O + 5 10 Methylenetetrahydrofolate <=> L Serine + Tetrahydrofolate | cytosol_0 | - | - | -
acetyl CoA L serine O acetyltransferase | Acetyl CoA + L Serine => CoA + O Acetyl L serine | cytosol_0 | - | - | -
O3 acetyl L serine thiosulfate 2 amino 2 carboxyethyltransferase reducing L cysteine forming | O Acetyl L serine + H2S2O3 + trdrd => H plus + L Cysteine + Acetate + Sulfite + trdox | cytosol_0 | - | - | -